One subsystem of Chlamydomonas reinhardtii strain CC-503_GCF_000002595.2.seed (wupeng1998/PEAR), a genome-scale metabolic model of Chlamydomonas reinhardtii: 48 reactions and 27 genes.
The model file names no subsystems; reactions are grouped by the subsystem or pathway that their identifiers have in BiGG, VMH, KEGG or MetaCyc, so a group may be only a fragment of its pathway.

1. ATP:2'-deoxy-5-hydroxymethylcytidine-5'-diphosphate phosphotransferase, EC 2.7.4.6
   ATP + 2'-Deoxy-5-hydroxymethylcytidine-5'-diphosphate → ADP + 2'-Deoxy-5-hydroxymethylcytidine-5'-triphosphate  (cytosol)
   Genes: XP_001702884.2 or XP_001698136.1 or XP_042915431.1 or XP_001702841.1 or XP_001698246.1

2. 2'-Deoxycytidine 5'-monophosphate phosphohydrolase, EC 3.1.3.-, 3.1.3.5
   H2O + dCMP → Phosphate + Deoxycytidine  (cytosol)
   Genes: XP_001690585.1 or XP_042926167.1

3. (S)-Dihydroorotate amidohydrolase, EC 3.5.2.3
   H2O + S-Dihydroorotate ⇌ H+ + N-Carbamoyl-L-aspartate  (cytosol)
   Genes: XP_042919550.1

4. Cytidine-5'-monophosphate phosphohydrolase, EC 3.1.3.5, 3.1.3.91
   H2O + CMP → Phosphate + Cytidine  (cytosol)
   Genes: XP_001690585.1 or XP_042926167.1

5. dCTP:cytidine 5'-phosphotransferase, EC 2.7.1.48
   dCTP + Cytidine ⇌ CMP + H+ + dCDP  (cytosol)
   Genes: XP_001693503.2 or XP_001691897.2

6. ATP:dCDP phosphotransferase, EC 2.7.4.6
   ATP + dCDP ⇌ ADP + dCTP  (cytosol)
   Genes: XP_001702884.2 or XP_001698136.1 or XP_042915431.1 or XP_001702841.1 or XP_001698246.1

7. dCTP:uridine 5'-phosphotransferase, EC 2.7.1.48
   Uridine + dCTP ⇌ H+ + UMP + dCDP  (cytosol)
   Genes: XP_001693503.2 or XP_001691897.2

8. dATP:uridine 5'-phosphotransferase, EC 2.7.1.48
   dATP + Uridine ⇌ H+ + UMP + dADP  (cytosol)
   Genes: XP_001693503.2 or XP_001691897.2

9. Uridine 5'-monophosphate phosphohydrolase, EC 3.1.3.5
   H2O + UMP → Phosphate + Uridine  (cytosol)
   Genes: XP_042926167.1 or XP_001690585.1

10. dTTP:uridine 5'-phosphotransferase, EC 2.7.1.48
   Uridine + TTP → H+ + UMP + dTDP  (cytosol)
   Genes: XP_001693503.2 or XP_001691897.2

11. dGTP:uridine 5'-phosphotransferase, EC 2.7.1.48
   dGTP + Uridine ⇌ H+ + UMP + dGDP  (cytosol)
   Genes: XP_001693503.2 or XP_001691897.2

12. ATP:UMP phosphotransferase, EC 2.7.4.14, 2.7.4.22, 2.7.4.4
   ATP + H+ + UMP ⇌ ADP + UDP  (cytosol)
   Genes: XP_042927113.1

13. dUTP:uridine 5'-phosphotransferase, EC 2.7.1.48
   Uridine + dUTP ⇌ H+ + UMP + dUDP  (cytosol)
   Genes: XP_001693503.2 or XP_001691897.2

14. ITP:uridine 5'-phosphotransferase, EC 2.7.1.48
   ITP + Uridine ⇌ H+ + IDP + UMP  (cytosol)
   Genes: XP_001693503.2 or XP_001691897.2

15. ITP:cytidine 5'-phosphotransferase, EC 2.7.1.48
   ITP + Cytidine ⇌ CMP + H+ + IDP  (cytosol)
   Genes: XP_001693503.2 or XP_001691897.2

16. dUTP:cytidine 5'-phosphotransferase, EC 2.7.1.48
   dUTP + Cytidine ⇌ CMP + H+ + dUDP  (cytosol)
   Genes: XP_001693503.2 or XP_001691897.2

17. ATP:dUDP phosphotransferase, EC 2.7.4.6
   ATP + dUDP ⇌ ADP + dUTP  (cytosol)
   Genes: XP_001702884.2 or XP_001698136.1 or XP_042915431.1 or XP_001702841.1 or XP_001698246.1

18. dUTP nucleotidohydrolase, EC 3.6.1.19, 3.6.1.23
   H2O + dUTP → PPi + 2 H+ + dUMP  (cytosol)
   Genes: XP_001692126.2

19. 2'-Deoxyuridine 5'-monophosphate phosphohydrolase, EC 3.1.3.5
   H2O + dUMP → Phosphate + Deoxyuridine  (cytosol)
   Genes: XP_001690585.1 or XP_042926167.1 or XP_001690585.1

20. 5,10-Methylenetetrahydrofolate:dUMP C-methyltransferase, EC 2.1.1.45
   5-10-Methylenetetrahydrofolate + dUMP → dTMP + Dihydrofolate  (cytosol)
   Genes: XP_042914614.1

21. Thymidylate 5'-phosphohydrolase, EC 3.1.3.35, 3.1.3.5
   H2O + dTMP → Phosphate + Thymidine  (cytosol)
   Genes: XP_001690585.1 or XP_042926167.1

22. ATP:dTMP phosphotransferase, EC 2.7.4.12, 2.7.4.13, 2.7.4.9
   ATP + H+ + dTMP → ADP + dTDP  (cytosol)

23. ATP:dTDP phosphotransferase, EC 2.7.4.6
   ATP + dTDP ⇌ ADP + TTP  (cytosol)
   Genes: XP_001702884.2 or XP_001698136.1 or XP_042915431.1 or XP_001702841.1 or XP_001698246.1

24. dTTP:cytidine 5'-phosphotransferase, EC 2.7.1.48
   TTP + Cytidine → CMP + H+ + dTDP  (cytosol)
   Genes: XP_001693503.2 or XP_001691897.2

25. dGTP:cytidine 5'-phosphotransferase, EC 2.7.1.48
   dGTP + Cytidine ⇌ CMP + H+ + dGDP  (cytosol)
   Genes: XP_001693503.2 or XP_001691897.2

26. UTP:uridine 5'-phosphotransferase, EC 2.7.1.48
   UTP + Uridine → UDP + H+ + UMP  (cytosol)
   Genes: XP_001693503.2 or XP_001691897.2

27. GTP:uridine 5'-phosphotransferase, EC 2.7.1.48
   GTP + Uridine → GDP + H+ + UMP  (cytosol)
   Genes: XP_001693503.2 or XP_001691897.2

28. ATP:uridine 5'-phosphotransferase, EC 2.7.1.48
   ATP + Uridine → ADP + H+ + UMP  (cytosol)
   Genes: XP_001693503.2 or XP_001691897.2

29. dATP:cytidine 5'-phosphotransferase, EC 2.7.1.48
   dATP + Cytidine ⇌ CMP + H+ + dADP  (cytosol)
   Genes: XP_001693503.2 or XP_001691897.2

30. GTP:cytidine 5'-phosphotransferase, EC 2.7.1.-, 2.7.1.48
   GTP + Cytidine → GDP + CMP + H+  (cytosol)
   Genes: XP_001693503.2 or XP_001691897.2

31. ATP:cytidine 5'-phosphotransferase, EC 2.7.1.-, 2.7.1.213, 2.7.1.48
   ATP + Cytidine → ADP + CMP + H+  (cytosol)
   Genes: XP_001693503.2 or XP_001691897.2

32. UTP:cytidine 5'-phosphotransferase, EC 2.7.1.48
   UTP + Cytidine → UDP + CMP + H+  (cytosol)
   Genes: XP_001693503.2 or XP_001691897.2

33. uracil hydro-lyase (adding D-ribose 5-phosphate;pseudouridine-5'-phosphate-forming), EC 3.2.-.-, 4.2.1.70
   Uracil + ribose-5-phosphate → H2O + Pseudouridine 5'-phosphate  (cytosol)
   Genes: XP_042927759.1

34. UMP:diphosphate phospho-alpha-D-ribosyltransferase, EC 2.4.2.9
   Uracil + PRPP → PPi + H+ + UMP  (cytosol)
   Genes: XP_042919527.1

35. hydrogen-carbonate:L-glutamine amido-ligase (ADP-forming, carbamate-phosphorylating), EC 6.3.5.5
   H2O + 2 ATP + L-Glutamine + H2CO3 → 2 ADP + Phosphate + L-Glutamate + 2 H+ + Carbamoylphosphate  (cytosol)
   Genes: XP_042921763.1 and XP_001691359.1

36. Carbamoyl-phosphate:L-aspartate carbamoyltransferase, EC 2.1.3.2
   L-Aspartate + Carbamoylphosphate → Phosphate + H+ + N-Carbamoyl-L-aspartate  (cytosol)
   Genes: XP_001701877.2

37. 5,6-Dihydrouracil amidohydrolase, EC 3.5.2.2
   H2O + Hydrouracil → H+ + 3-Ureidopropanoate  (cytosol)
   Genes: XP_042927286.1

38. 5,6-Dihydrothymine amidohydrolase, EC 3.5.2.2
   H2O + Dihydrothymine → H+ + 3-Ureidoisobutyrate  (cytosol)
   Genes: XP_042927286.1

39. ATP:UDP phosphotransferase, EC 2.7.4.6
   ATP + UDP ⇌ ADP + UTP  (cytosol)
   Genes: XP_001702884.2 or XP_001698136.1 or XP_042915431.1 or XP_001702841.1 or XP_001698246.1

40. UTP:L-glutamine amido-ligase (ADP-forming), EC 6.3.4.2
   H2O + ATP + L-Glutamine + UTP → ADP + Phosphate + L-Glutamate + CTP + 2 H+  (cytosol)
   Genes: XP_042921462.1

41. ATP:CDP phosphotransferase, EC 2.7.4.6
   ATP + CDP ⇌ ADP + CTP  (cytosol)
   Genes: XP_001702884.2 or XP_001698136.1 or XP_042915431.1 or XP_001702841.1 or XP_001698246.1

42. UTP:ammonia ligase(ADP-forming), EC 6.3.4.2
   ATP + NH3 + UTP → ADP + Phosphate + CTP + 2 H+  (cytosol)
   Genes: XP_042921462.1

43. ATP:CMP phosphotransferase, EC 2.7.4.14, 2.7.4.25
   ATP + CMP + H+ → ADP + CDP  (cytosol)

44. 2'-Deoxycytidine diphosphate:oxidized-thioredoxin 2'-oxidoreductase, EC 1.17.4.1
   CDP + trdrd → H2O + dCDP + trdox  (cytosol)
   Genes: XP_001690856.1 or XP_001691128.1 or XP_001700540.1

45. NADPH:oxidized-thioredoxin oxidoreductase, EC 1.6.4.5, 1.8.1.9
   NADPH + H+ + trdox ⇌ NADP + trdrd  (cytosol)
   Genes: XP_001699827.1 or XP_042928932.1 or XP_042923216.1

46. 2'-Deoxyuridine 5'-diphosphate:oxidized-thioredoxin 2'-oxidoreductase, EC 1.17.4.1
   UDP + trdrd → H2O + dUDP + trdox  (cytosol)
   Genes: XP_001690856.1 or XP_001691128.1 or XP_001700540.1

47. Orotidine-5'-phosphate:diphosphate phospho-alpha-D-ribosyl-transferase, EC 2.4.2.10
   PRPP + Orotate → PPi + H+ + Orotidylic acid  (cytosol)

48. orotidine-5'-phosphate carboxy-lyase (UMP-forming), EC 4.1.1.23
   H+ + Orotidylic acid → CO2 + UMP  (cytosol)
   Genes: XP_042928845.1

Genes: XP_001702884.2, XP_001698136.1, XP_042915431.1, XP_001702841.1, XP_001698246.1, XP_001693503.2, XP_001691897.2, XP_001690585.1, XP_042926167.1, XP_042928845.1, XP_042919550.1, XP_042927759.1, XP_042919527.1, XP_042921462.1, XP_001701877.2, XP_042921763.1, XP_001691359.1, XP_042927286.1, XP_001690856.1, XP_001691128.1, XP_001700540.1, XP_042927113.1, XP_001692126.2, XP_001699827.1, XP_042928932.1, XP_042923216.1, XP_042914614.1

Subsystem: Pyrimidine metabolism